Fatty acid elongation in an organism or community that the file does not name
Subsystem of iNpar (maureencarey/paradigm), a genome-scale metabolic model of an organism or community that the file does not name. It holds 6 reactions.
The model file names no subsystems; reactions are grouped by the subsystem or pathway that their identifiers have in BiGG, VMH, KEGG or MetaCyc, so a group may be only a fragment of its pathway.

1. Fatty acyl CoA synthase  n C80CoA   lumped reaction (FAS80COA_L), EC 2.3.1.86
   Acetyl-CoA + 9 H+ + 3 Malonyl CoA + 6 Nicotinamide adenine dinucleotide phosphate - reduced => 3 CO2 + 3 Coenzyme A + 3 H2O + 6 Nicotinamide adenine dinucleotide phosphate + Octanoyl-CoA (n-C8:0CoA)  (cytoplasm)
   MetaNetX MNXR99415

2. Fatty acyl CoA synthase  n C100CoA (FAS100COA), EC 2.3.1.86
   3 H+ + Malonyl CoA + 2 Nicotinamide adenine dinucleotide phosphate - reduced + Octanoyl-CoA (n-C8:0CoA) => CO2 + Coenzyme A + Decanoyl-CoA (n-C10:0CoA) + H2O + 2 Nicotinamide adenine dinucleotide phosphate  (cytoplasm)
   MetaNetX MNXR99385

3. Fatty acyl CoA synthase  n C120CoA (FAS120COA), EC 2.3.1.86
   Decanoyl-CoA (n-C10:0CoA) + 3 H+ + Malonyl CoA + 2 Nicotinamide adenine dinucleotide phosphate - reduced => CO2 + Coenzyme A + Dodecanoyl-CoA (n-C12:0CoA) + H2O + 2 Nicotinamide adenine dinucleotide phosphate  (cytoplasm)
   MetaNetX MNXR99389

4. Fatty acyl CoA synthase  n C140CoA (FAS140COA), EC 2.3.1.86
   Dodecanoyl-CoA (n-C12:0CoA) + 3 H+ + Malonyl CoA + 2 Nicotinamide adenine dinucleotide phosphate - reduced => CO2 + Coenzyme A + H2O + 2 Nicotinamide adenine dinucleotide phosphate + Tetradecanoyl-CoA (n-C14:0CoA)  (cytoplasm)
   MetaNetX MNXR99393

5. Fatty acyl CoA synthase  n C160CoA (FAS160COA), EC 2.3.1.86
   3 H+ + Malonyl CoA + 2 Nicotinamide adenine dinucleotide phosphate - reduced + Tetradecanoyl-CoA (n-C14:0CoA) => CO2 + Coenzyme A + H2O + 2 Nicotinamide adenine dinucleotide phosphate + Palmitoyl-CoA (n-C16:0CoA)  (cytoplasm)
   MetaNetX MNXR99399

6. Fatty acyl CoA synthase  n C180CoA (FAS180COA), EC 2.3.1.86
   3 H+ + Malonyl CoA + 2 Nicotinamide adenine dinucleotide phosphate - reduced + Palmitoyl-CoA (n-C16:0CoA) => CO2 + Coenzyme A + H2O + 2 Nicotinamide adenine dinucleotide phosphate + Stearoyl-CoA (n-C18:0CoA)  (cytoplasm)
   MetaNetX MNXR99405